32022.895 (emmamglass/PATHGENN), a genome-scale metabolic model of Campylobacter jejuni subsp. jejuni: subsystems with one or two reactions
The model file names no subsystems; reactions are grouped by the subsystem or pathway that their identifiers have in BiGG, VMH, KEGG or MetaCyc, so a group may be only a fragment of its pathway.
Identifiers like hey:MWE_1561 are KEGG genes, often of other species, which seem to stand in for this genome's matching genes.

beta-Alanine metabolism
1. L-Aspartate 1-Carboxy-Lyase (Beta-Alanine-Forming) (rxn00346_c), EC 4.1.1.11, 4.1.1.15
   L-Aspartate + H+ -> beta-Alanine + CO2  (cytosol)
   Genes: hey:MWE_1561 or cje:Cj0296c
2. Pantoate:Beta-Alanine Ligase (Amp-Forming) (rxn35352_c), EC 6.3.2.1
   beta-Alanine + Pantoate + ATP -> AMP + PAN + PPi + 2 H+  (cytosol)
   Genes: cje:Cj0297c

Pentose and glucuronate interconversions
1. GALU (rxn38117_c), EC 2.7.7.9
   UTP + Glucose-1-phosphate <-> UDP-glucose + PPi  (cytosol)
   Genes: cje:Cj1536c

Metabolism of xenobiotics by cytochrome P450
1. Trichloroethanol:NAD+ oxidoreductase (rxn32682_c), EC 1.1.1.1
   Chloral hydrate + NADH + H+ <-> Trichloroethanol + H2O + NAD  (cytosol)
   Genes: xyl:ET495_11770

Chloroalkane and chloroalkene degradation
1. cis-3-Chloro-2-propene-1-ol:NAD+ oxidoreductase (rxn14089_c), EC 1.1.1.1
   cis-3-Chloro-2-propene-1-ol + NAD <-> cis-3-Chloroallyl aldehyde + NADH + H+  (cytosol)
   Genes: xyl:ET495_11770
2. Reduced Ferredoxin:Acetylene Oxidoreductase (Atp-Hydrolysing) (rxn06926_c), EC 1.18.6.1
   Ethyne + H2O + ATP + H+ + Reducedferredoxin <-> Ethylene + ADP + Phosphate + Oxidizedferredoxin  (cytosol)
   Genes: mae:Maeo_0506 or ctyk:CTK_C16040

Naphthalene degradation
1. Alcohol:Nad+ Oxidoreductase (rxn31891_c), EC 1.1.1.1
   (2-Naphthyl)methanol + NAD <-> 2-Naphthaldehyde + NADH + H+  (cytosol)
   Genes: xyl:ET495_11770
2. 1-Hydroxymethylnaphthalene:Nad+ Oxidoreductase (rxn04726_c), EC 1.1.1.1
   1-Naphthalenemethanol + NAD <-> 1-Naphthaldehyde + NADH + H+  (cytosol)
   Genes: xyl:ET495_11770

Fatty Acid Degradation
1. primary_alcohol:NAD+ oxidoreductase (rxn05871_c), EC 1.1.1.1, 1.1.1.71
   1-Alcohol + NAD <-> RCHO + NADH + H+  (cytosol)
   Genes: xyl:ET495_11770

Tyrosine metabolism
1. 3,4-Dihydroxyphenylglycolaldehyde Reductase (rxn38318_c), EC 1.1.1.1
   3,4-Dihydroxymandelaldehyde + NADH + H+ <-> 3,4-Dihydroxyphenylethyleneglycol + NAD  (cytosol)
   Genes: xyl:ET495_11770
2. 3-Fumarylpyruvate Fumarylhydrolase (rxn00801_c), EC 3.7.1.-, 3.7.1.20, 3.7.1.5
   3-Fumarylpyruvate + H2O -> Pyruvate + H+ + Fumarate  (cytosol)
   Genes: gsr:GS3922_09205

Retinol metabolism
1. Retinol Dehydrogenase (rxn32074_c), EC 1.1.1.1, 1.1.1.105
   Retinol + NAD <-> Retinal + NADH + H+  (cytosol)
   Genes: xyl:ET495_11770

Kdo transfer to lipid IVA III (Chlamydia)
1. Cmp-3-Deoxy-D-Manno-Oct-2-Ulosonate:(Kdo)2-Lipid Iva 3-Deoxy-D-Manno-Oct-2-Ulosonate Transferase [(2->8) Glycosidic Bond-Forming] (rxn16607_c), EC 2.4.99.14
   CMP-KDO + kdo2-lipid iva <-> Kdo3-lipid IVA + CMP + H+  (cytosol)
   Genes: hhl:Halha_2401 or cjj:CJJ81176_0730 or hor:Hore_18890 or ntn:D5366_02860

superpathway of seleno-compound metabolism
1. O3-Acetyl-L-serine acetate-lyase (adding hydrogen sulfide) (rxn35480_c), EC 2.5.1.47
   Selenide + O-Acetyl-L-serine <-> Selenocysteine + Acetate  (cytosol)
   Genes: cjs:CJS3_0953

Ether lipid metabolism
1. Plasmanylcholine 2-acylhydrolase (rxn07264_c), EC 3.1.1.4
   1-Radyl-2-acyl-sn-glycero-3-phosphocholine + H2O <-> Carboxylic acid + 1-Alkyl-sn-glycero-3-phosphocholine + H+  (cytosol)
   Genes: cje:Cj1351
2. Plasmenylethanolamine 2-acylhydrolase (rxn07256_c), EC 3.1.1.4
   Plasmenylethanolamine + H2O <-> 1-Alkenylglycerophosphoethanolamine + Carboxylic acid + H+  (cytosol)
   Genes: cje:Cj1351

S-methyl-5'-thioadenosine degradation III
1. S-Methyl-5'-Thioadenosine Amidohydrolase (rxn16503_c), EC 3.5.4.31
   H2O + H+ + 5-Methylthioadenosine <-> 5'-Deoxy-5'-methylthioinosine + NH3  (cytosol)
   Genes: mvn:Mevan_0800

molybdenum cofactor biosynthesis
1. ATP:molybdopterin adenylyltransferase (rxn16574_c), EC 2.7.7.75
   Molybdopterin + ATP <-> 5'-O-{[({[(5aR,8R,9aR)-2-amino-4-oxo-6-sulfanyl-7-sulfido-3,5,5a,8,9a,10-hexahydro-4H-pyrano[3,2-g]pteridin-8-yl]methoxy}phosphinato)oxy]phosphinato}adenosine + PPi  (cytosol)
   Genes: cju:C8J_0692
2. Adenylyl-Molybdopterin:Molybdate Molybdate Transferase (Amp-Forming) (rxn16583_c), EC 2.10.1.1
   Molybdate + 5'-O-{[({[(5aR,8R,9aR)-2-amino-4-oxo-6-sulfanyl-7-sulfido-3,5,5a,8,9a,10-hexahydro-4H-pyrano[3,2-g]pteridin-8-yl]methoxy}phosphinato)oxy]phosphinato}adenosine + H+ <-> Mo-molybdopterin + H2O + AMP  (cytosol)
   Genes: iva:Isova_2221 or pds:CAY62_06185 or fpl:Ferp_1948 or cji:CJSA_0812 or cje:Cj1519 or aai:AARI_04680

base-degraded thiamine salvage
1. 4-amino-5-aminomethyl-2-methylpyrimidine aminohydrolase (rxn16839_c), EC 3.5.99.2
   NH3 + Toxopyrimidine -> (4-amino-2-methylpyrimidin-5-yl)methanaminium + H2O + H+  (cytosol)
   Genes: cjq:UC78_0424

Styrene degradation
1. Acrylamidase (rxn38278_c), EC 3.5.1.4
   Acrylamide + H2O -> Acrylate + NH3  (cytosol)
   Genes: vei:Veis_0353 or lagg:B0E33_10030
2. NIT2 (NITRILASE 2) (rxn31354_c), EC 3.5.5.1
   NH3 + PACT -> Benzyl cyanide + 2 H2O + H+  (cytosol)
   Genes: cje:Cj1056c

Carbon fixation in photosynthetic organisms
1. Transketolase, Putative (rxn31366_c), EC 2.2.1.1
   D-fructose-6-phosphate + Glyceraldehyde3-phosphate <-> D-Xylulose5-phosphate + D-Erythrose4-phosphate  (cytosol)
   Genes: cjw:PJ18_08330
2. Sedoheptulose 1,7-Bisphosphate D-Glyceraldehyde-3-Phosphate-Lyase (rxn31868_c), EC 4.1.2.-, 4.1.2.13
   Glycerone-phosphate + D-Erythrose4-phosphate <-> Sedoheptulose 1,7-bisphosphate  (cytosol)
   Genes: cjj:CJJ81176_0625

Biosynthesis of unsaturated fatty acids
1. rxn07573 (rxn07573_c), EC 1.1.1.-
   3-Oxostearoyl-CoA + NADPH + H+ <-> 3-Hydroxystearoyl-CoA + NADP  (cytosol)
   Genes: pmx:PERMA_1399 or cje:Cj0435

Phosphonate and phosphinate metabolism
1. Phosphoenolpyruvate 2,3-phosphonomutase (rxn00462_c), EC 5.4.2.9
   3-Phosphonopyruvate -> Phosphoenolpyruvate + H+  (cytosol)
   Genes: nja:NSJP_1710

Drug metabolism - other enzymes
1. 6-thioinosine 5'-monophosphate:NAD+ oxidoreductase (rxn11768_c), EC 1.1.1.205
   6-Thioinosine 5'-monophosphate + H2O + NAD <-> 6-Thioxanthine 5'-monophosphate + NADH + H+  (cytosol)
   Genes: net:Neut_2250 or cje:Cj1058c
2. 6-Thioxanthine 5'-Monophosphate:L-Glutamine Amido-Ligase (Amp-Forming) (rxn11772_c), EC 6.3.5.2
   H2O + ATP + L-Glutamine + 6-Thioxanthine 5'-monophosphate <-> 6-Thioguanosine monophosphate + PPi + AMP + L-Glutamate + 3 H+  (cytosol)
   Genes: cjj:CJJ81176_1264

Galactose metabolism
1. 4-epimerase (rxn38829_c), EC 5.1.3.2
   UDP-glucose <-> UDP-galactose  (cytosol)
   Genes: cjw:PJ18_05610

Aminoacyl-tRNA biosynthesis
1. Glu-Trna(Gln):L-Glutamine Amido-Ligase(Adp-Forming) (rxn10534_c), EC 6.3.5.7
   Glu-tRNA(Gln) + H2O + ATP + L-Glutamine <-> Gln-tRNA(Gln) + ADP + Phosphate + L-Glutamate + H+  (cytosol)
   Genes: cje:Cj1059c or cje:Cj1197c or cje:Cj0398
2. Asp-tRNA(Asn):L-glutamine amido-ligase (ADP-forming) (rxn11595_c), EC 6.3.5.6
   Asn-tRNA(Asn) + ADP + Phosphate + L-Glutamate + 2 H+ <-> Asp-tRNA(Asn) + H2O + ATP + L-Glutamine  (cytosol)
   Genes: cje:Cj1059c or cje:Cj1197c or cje:Cj0398

Butirosin and neomycin biosynthesis
1. FMN reductase (rxn13939_c), EC 1.5.1.-, 1.5.1.29, 1.5.1.38
   NADPH + FMN + H+ <-> NADP + FMNH2  (cytosol)
   Genes: arh:AHiyo8_35660

Phenylpropanoid biosynthesis
1. phenylacrylic acid decarboxylase (rxn02118_c), EC 4.1.1.-
   4-Coumarate + H+ -> 4-Vinylphenol + CO2  (cytosol)
   Genes: cjj:CJJ81176_0789
2. rxn02415 (rxn02415_c), EC 4.1.1.-
   Caffeate + H+ -> 3,4-Dihydroxystyrene + CO2  (cytosol)
   Genes: cjj:CJJ81176_0789

Fluorobenzoate degradation
1. 5-fluoromuconolactone lactonohydrolase (rxn07908_c), EC 3.1.1.45
   5-Fluoromuconolactone + H2O <-> F- + 2 H+ + Maleylacetate  (cytosol)
   Genes: xba:C7S18_18470
2. 4-fluoromuconolactone lactonohydrolase (rxn07909_c), EC 3.1.1.45
   4-Fluoromuconolactone + H2O <-> 2 H+ + F- + Maleylacetate  (cytosol)
   Genes: xba:C7S18_18470

beta-alanine biosynthesis II
1. Propionate--Coa Ligase (rxn28089_c), EC 6.2.1.1, 6.2.1.17
   ATP + CoA + Propionate -> Propionyl-CoA + PPi + AMP + H+  (cytosol)
   Genes: cje:Cj1537c

trehalose degradation I (low osmolarity)
1. R06113 (rxn15074_c), EC 3.2.1.122, 3.2.1.93
   H2O + Trehalose 6-phosphate <-> beta-D-Glucose + beta-D-Glucose 6-phosphate  (cytosol)
   Genes: elp:P12B_c3817

Polyketide sugar unit biosynthesis
1. Dtdp-3-Amino-3,4,6-Trideoxy-D-Glucose:2-Oxoglutarate Aminotransferase (rxn04288_c), EC 2.6.1.-
   dTDP-3-oxo-4,6-dideoxy-D-glucose + L-Glutamate <-> dTDP-3-amino-3,4,6-trideoxy-D-glucose + 2-Oxoglutarate  (cytosol)
   Genes: acti:UA75_17820

Taurine and hypotaurine metabolism
1. Acetate Kinase (Ec:2.7.2.1) (rxn34299_c), EC 2.7.2.15
   ATP + Acetate <-> ADP + Acetylphosphate  (cytosol)
   Genes: cjp:A911_03355
2. Acetyl-Coa:Phosphate Acetyltransferase (rxn34298_c), EC 2.3.1.8
   Phosphate + Acetyl-CoA <-> CoA + Acetylphosphate  (cytosol)
   Genes: cjeu:N565_00716

superpathway of (Kdo)2-lipid A biosynthesis
1. D-Arabinose-5-Phosphate Aldose-Ketose-Isomerase (rxn32044_c), EC 5.3.1.13
   D-Ribulose5-phosphate <-> D-Arabinose5-phosphate  (cytosol)
   Genes: cjz:M635_02895

Sphingolipid metabolism
1. Acylneuraminyl hydrolase (rxn15443_c), EC 3.2.1.18
   Cerebroside + 5-acetamido-3,5-dideoxy-D-glycero-beta-D-galacto-non-2-ulopyranosonate <-> GM4 + H2O  (cytosol)
   Genes: avt:NCTC3438_00966

N-Glycan biosynthesis
1. GDPmannose:dolichyl-phosphate O-beta-D-mannosyltransferase (rxn05918_c), EC 2.4.1.83
   Dolichyl phosphate + H+ + GDP-mannose <-> Dolichyl phosphate D-mannose + GDP  (cytosol)
   Genes: mew:MSWAN_1521

Ascorbate and aldarate metabolism
1. L-ascorbate 6-phosphate lactonase (rxn07492_c), EC 3.1.1.-
   L-Ascorbate 6-phosphate + H2O <-> 3-keto-L-gulonate-6-phosphate  (cytosol)
   Genes: slg:SLGD_01534

Biosynthesis of ansamycins
1. 1-deoxy-1-imino-D-erythrose 4-phosphate synthase (rxn38499_c), EC 2.2.1.1
   Aminofructose 6-phosphate + ribose-5-phosphate <-> Iminoerythrose 4-phosphate + Sedoheptulose7-phosphate  (cytosol)
   Genes: cjw:PJ18_08330

Benzoate degradation
1. 4-oxalocrotonate tautomerase (rxn02788_c), EC 5.3.2.-, 5.3.2.6
   2-Hydroxymuconate <-> 4-Oxalocrotonate  (cytosol)
   Genes: cje:Cj1255 or cjj:CJJ81176_0297
2. 2-Pyrone-4,6-dicarboxylate lactonohydrolase (rxn02980_c), EC 3.1.1.57
   2-Pyrone-4,6-dicarboxylate + H2O <-> 4-Carboxy-2-hydroxyhexa-2,4-dienedioate + H+  (cytosol)
   Genes: svc:STVA_09650

Xylene degradation
1. 2-Hydroxy-5-Methyl-Cis,Cis-Muconate 2-Oxo-5-Methyl-Cis-Muconate Isomerase (rxn03690_c), EC 5.3.2.-
   2-Hydroxy-5-methyl-cis,cis-muconate <-> 2-Oxo-5-methyl-cis-muconate  (cytosol)
   Genes: cje:Cj1255 or cjj:CJJ81176_0297

Cyanoamino acid metabolism
1. alpha-Aminopropiononitrile aminohydrolase (rxn15410_c), EC 3.5.5.1
   alpha-Aminopropiononitrile + 2 H2O + H+ <-> NH3 + D-Alanine  (cytosol)
   Genes: cje:Cj1056c
2. gamma-Amino-gamma-cyanobutanoate aminohydrolase (rxn15274_c), EC 3.5.5.1
   4-Amino-4-cyanobutanoic acid + 2 H2O <-> NH3 + D-Glutamate  (cytosol)
   Genes: cje:Cj1056c

cyanate degradation
1. Carbonic acid hydro-lyase (rxn37640_c), EC 4.2.1.1
   H+ + H2CO3 <-> H2O + CO2  (cytosol)
   Genes: cje:Cj0237

C5-Branched dibasic acid metabolism
1. Itaconate--CoA ligase (ADP-forming) (rxn30152_c), EC 6.2.1.5
   Itaconate + ATP + CoA <-> Itaconyl-CoA + ADP + Phosphate  (cytosol)
   Genes: cje:Cj0533 or cji:CJSA_0501

C4 photosynthetic carbon assimilation cycle, NAD-ME type
1. Trans-Rxnbwi-115362.Ce.Maizeexp.L-Alpha-Alanine_L-Alpha-Alanine (rxn10921_c)
   L-Alanine [extracellular] -> L-Alanine [cytosol]

L-proline biosynthesis II (from arginine)
1. L-Citrulline N5-carbamoyldihydrolase (rxn00465_c), EC 3.5.1.20
   H2O + 2 H+ + Citrulline -> CO2 + NH3 + Ornithine  (cytosol)

iron reduction and absorption
1. RXN-9458.ce (rxn25583_c)
   2 Fe2+ [extracellular] -> 2 Fe2+ [cytosol]